One subsystem of NT5049 (franciscozorrilla/melanie_screen_GEMs), a genome-scale metabolic model of an organism or community that the file does not name: 108 reactions and 52 genes.
The model file names no subsystems; reactions are grouped by the subsystem or pathway that their identifiers have in BiGG, VMH, KEGG or MetaCyc, so a group may be only a fragment of its pathway.

1. 2',3'-cyclic-nucleotide phosphodiesterase (UMP) (periplasm), EC 3.1.4.16
   2',3'-Cyclic UMP + H2O → 3'-UMP + H+  (periplasm)
   Genes: NZ_LR699004_1_3062

2. 3'-nucleotidase (UMP) (periplasm), EC 3.1.3.6
   3'-UMP + H2O → Phosphate + Uridine  (periplasm)
   Genes: NZ_LR699004_1_3062

3. 2',3'-cyclic-nucleotide phosphodiesterase (CMP) (periplasm), EC 3.1.4.16
   2',3'-Cyclic CMP + H2O → 3'-cmp + H+  (periplasm)
   Genes: NZ_LR699004_1_3062

4. 3'-nucleotidase (CMP) (periplasm), EC 3.1.3.6
   3'-cmp + H2O → Cytidine + Phosphate  (periplasm)
   Genes: NZ_LR699004_1_3062

5. 2',3'-cyclic-nucleotide phosphodiesterase (AMP) (periplasm), EC 3.1.4.16
   2',3'-Cyclic AMP + H2O → 3'-AMP + H+  (periplasm)
   Genes: NZ_LR699004_1_3062

6. 3'-nucleotidase (AMP) (periplasm), EC 3.1.3.6
   3'-AMP + H2O → Adenosine + Phosphate  (periplasm)
   Genes: NZ_LR699004_1_3062

7. 2',3'-cyclic-nucleotide phosphodiesterase (GMP) (periplasm), EC 3.1.4.16
   2',3'-Cyclic GMP + H2O → 3'-GMP + H+  (periplasm)
   Genes: NZ_LR699004_1_3062

8. 3'-nucleotidase (GMP) (periplasm), EC 3.1.3.6
   3'-GMP + H2O → Guanosine + Phosphate  (periplasm)
   Genes: NZ_LR699004_1_3062

9. Adenylate kinase, EC 2.7.4.3
   AMP + ATP ⇌ 2 ADP  (cytosol)
   Genes: NZ_LR699004_1_1752

10. Adentylate kinase (GTP), EC 2.7.4.4
   AMP + GTP ⇌ ADP + GDP  (cytosol)
   Genes: NZ_LR699004_1_1714 or NZ_LR699004_1_1752

11. Adenylate cyclase, EC 4.6.1.1
   ATP → CAMP + Diphosphate  (cytosol)

12. 3',5'-cyclic-nucleotide phosphodiesterase, EC 3.1.4.53
   CAMP + H2O → AMP + H+  (cytosol)
   Genes: NZ_LR699004_1_1633

13. AMP nucleosidase, EC 3.2.2.4
   AMP + H2O → Adenine + Alpha-D-Ribose 5-phosphate  (cytosol)
   Genes: NZ_LR699004_1_3734

14. Adenine phosphoribosyltransferase, EC 2.4.2.8
   Adenine + 5-Phospho-alpha-D-ribose 1-diphosphate → AMP + Diphosphate  (cytosol)
   Genes: NZ_LR699004_1_1127

15. Purine-nucleoside phosphorylase (Adenosine), EC 2.4.2.1
   Adenosine + Phosphate ⇌ Adenine + Alpha-D-Ribose 1-phosphate  (cytosol)
   Genes: NZ_LR699004_1_1675 or NZ_LR699004_1_3999

16. Purine-nucleoside phosphorylase (Deoxyadenosine), EC 2.4.2.1
   Deoxyadenosine + Phosphate ⇌ 2-Deoxy-D-ribose 1-phosphate + Adenine  (cytosol)
   Genes: NZ_LR699004_1_1675 or NZ_LR699004_1_3999

17. Deoxyuridine phosphorylase, EC 2.4.2.4
   Deoxyuridine + Phosphate ⇌ 2-Deoxy-D-ribose 1-phosphate + Uracil  (cytosol)
   Genes: NZ_LR699004_1_1675 or NZ_LR699004_1_3999

18. Purine-nucleoside phosphorylase (Deoxyguanosine), EC 2.4.2.4
   Deoxyguanosine + Phosphate ⇌ 2-Deoxy-D-ribose 1-phosphate + Guanine  (cytosol)
   Genes: NZ_LR699004_1_1675 or NZ_LR699004_1_3999

19. Purine-nucleoside phosphorylase (Deoxyinosine), EC 2.4.2.4
   Deoxyinosine + Phosphate ⇌ 2-Deoxy-D-ribose 1-phosphate + Hypoxanthine  (cytosol)
   Genes: NZ_LR699004_1_1675 or NZ_LR699004_1_3999

20. Hypoxanthine phosphoribosyltransferase (Hypoxanthine), EC 2.4.2.8
   Hypoxanthine + 5-Phospho-alpha-D-ribose 1-diphosphate → IMP + Diphosphate  (cytosol)
   Genes: NZ_LR699004_1_1751

21. Purine-nucleoside phosphorylase (Inosine), EC 2.4.2.15
   Inosine + Phosphate ⇌ Hypoxanthine + Alpha-D-Ribose 1-phosphate  (cytosol)
   Genes: NZ_LR699004_1_1675 or NZ_LR699004_1_3999

22. Purine-nucleoside phosphorylase (Guanosine), EC 2.4.2.15
   Guanosine + Phosphate ⇌ Guanine + Alpha-D-Ribose 1-phosphate  (cytosol)
   Genes: NZ_LR699004_1_1675 or NZ_LR699004_1_3999

23. Guanine deaminase, EC 3.5.4.3
   Guanine + H+ + H2O → Ammonium + Xanthine  (cytosol)
   Genes: NZ_LR699004_1_1982

24. Purine-nucleoside phosphorylase (Xanthosine), EC 2.4.2.1
   Phosphate + Xanthosine ⇌ Alpha-D-Ribose 1-phosphate + Xanthine  (cytosol)
   Genes: NZ_LR699004_1_1675 or NZ_LR699004_1_3999

25. Xanthine phosphoribosyltransferase, EC 2.4.2.8
   5-Phospho-alpha-D-ribose 1-diphosphate + Xanthine → Diphosphate + Xanthosine 5'-phosphate  (cytosol)
   Genes: NZ_LR699004_1_2855

26. 5'-nucleotidase (XMP), EC 3.1.3.5
   H2O + Xanthosine 5'-phosphate → Phosphate + Xanthosine  (cytosol)
   Genes: NZ_LR699004_1_3062

27. Guanine phosphoribosyltransferase, EC 2.4.2.8
   Guanine + 5-Phospho-alpha-D-ribose 1-diphosphate → GMP + Diphosphate  (cytosol)
   Genes: NZ_LR699004_1_1127 or NZ_LR699004_1_1751

28. Guanylate kinase (GMP:ATP), EC 2.7.4.8
   ATP + GMP ⇌ ADP + GDP  (cytosol)
   Genes: NZ_LR699004_1_1714

29. 5'-nucleotidase (GMP), EC 3.1.3.5
   GMP + H2O → Guanosine + Phosphate  (cytosol)
   Genes: NZ_LR699004_1_3062

30. Dihydrouracil dehydrogenase (NAD), EC 1.3.1.1
   5,6-dihydrouracil + NAD+ ⇌ H+ + NADH + Uracil  (cytosol)
   Genes: NZ_LR699004_1_1341

31. Uracil phosphoribosyltransferase, EC 2.4.2.9
   5-Phospho-alpha-D-ribose 1-diphosphate + Uracil → Diphosphate + UMP  (cytosol)
   Genes: NZ_LR699004_1_1448

32. 5'-nucleotidase (UMP), EC 3.1.3.5
   H2O + UMP → Phosphate + Uridine  (cytosol)
   Genes: NZ_LR699004_1_1889 or NZ_LR699004_1_3062

33. Uridine kinase  ATPUridine, EC 2.7.1.48
   ATP + Uridine → ADP + H+ + UMP  (cytosol)
   Genes: NZ_LR699004_1_2442 or NZ_LR699004_1_877

34. UMP kinase, EC 2.7.4.4
   ATP + UMP ⇌ ADP + UDP  (cytosol)
   Genes: NZ_LR699004_1_1918 or NZ_LR699004_1_1992 or NZ_LR699004_1_3186

35. Uridine kinase (GTP:Uridine), EC 2.7.1.48
   GTP + Uridine → GDP + H+ + UMP  (cytosol)
   Genes: NZ_LR699004_1_2442 or NZ_LR699004_1_877

36. Ap4A synthetase, EC 2.7.7
   2 ATP + H+ → P1,P4-Bis(5'-adenosyl) tetraphosphate + Diphosphate  (cytosol)
   Genes: NZ_LR699004_1_4458

37. Ap4A hydrolase, EC 3.6.1.41
   P1,P4-Bis(5'-adenosyl) tetraphosphate + H2O → 2 ADP + 2 H+  (cytosol)

38. ATP amine hydrolysis (spontaneous), EC 3.5.4.18
   ATP + H+ + H2O → ITP + Ammonium  (cytosol)
   Genes: none (spontaneous)

39. Adentylate kinase (ITP)
   AMP + ITP ⇌ ADP + IDP  (cytosol)
   Genes: NZ_LR699004_1_1752

40. Nucleoside-triphosphatase (ITP), EC 3.6.1.5
   H2O + ITP → H+ + IDP + Phosphate  (cytosol)
   Genes: NZ_LR699004_1_1911

41. Nucleoside triphosphate pyrophosphorylase (itp), EC 3.6.1.8
   H2O + ITP → H+ + IMP + Diphosphate  (cytosol)
   Genes: NZ_LR699004_1_1259 or NZ_LR699004_1_2898

42. Cytosine deaminase, EC 3.5.4.1
   Cytosine + H+ + H2O → Ammonium + Uracil  (cytosol)
   Genes: NZ_LR699004_1_1925

43. Cytidylate kinase (CMP), EC 2.7.4.25
   ATP + CMP ⇌ ADP + CDP  (cytosol)
   Genes: NZ_LR699004_1_1992 or NZ_LR699004_1_3186

44. Nucleoside-diphosphate kinase (ATP:CDP), EC 2.7.4.6
   ATP + CDP ⇌ ADP + CTP  (cytosol)
   Genes: NZ_LR699004_1_480

45. Nucleoside-triphosphatase (CTP), EC 3.6.1.5
   CTP + H2O → CDP + H+ + Phosphate  (cytosol)
   Genes: NZ_LR699004_1_1911

46. Ribonucleoside-diphosphate reductase (CDP), EC 1.17.4.1
   CDP + Reduced thioredoxin → DCDP + H2O + Oxidized thioredoxin  (cytosol)
   Genes: NZ_LR699004_1_1002 or NZ_LR699004_1_1930 or NZ_LR699004_1_2029 or NZ_LR699004_1_2307 or NZ_LR699004_1_2452 or NZ_LR699004_1_3 or NZ_LR699004_1_3467 or (NZ_LR699004_1_3467 and NZ_LR699004_1_3468)

47. Cytidylate kinase (dCMP), EC 2.7.4.25
   ATP + DCMP ⇌ ADP + DCDP  (cytosol)
   Genes: NZ_LR699004_1_1992

48. Nucleoside-diphosphate kinase (ATP:dCDP), EC 2.7.4.6
   ATP + DCDP ⇌ ADP + DCTP  (cytosol)
   Genes: NZ_LR699004_1_480

49. Nucleoside triphosphate pyrophosphorylase (dctp), EC 3.6.1.65
   DCTP + H2O → DCMP + H+ + Diphosphate  (cytosol)
   Genes: NZ_LR699004_1_2898

50. 5'-nucleotidase (dCMP), EC 3.1.3.89
   DCMP + H2O → Deoxycytidine + Phosphate  (cytosol)
   Genes: NZ_LR699004_1_3062

51. Deoxycytidine deaminase, EC 3.5.4.5
   Deoxycytidine + H+ + H2O → Deoxyuridine + Ammonium  (cytosol)
   Genes: NZ_LR699004_1_2414

52. Deoxyuridine kinase (ATP:Deoxyuridine), EC 2.7.1.21
   ATP + Deoxyuridine → ADP + DUMP + H+  (cytosol)
   Genes: NZ_LR699004_1_1886

53. 5'-nucleotidase (dUMP), EC 3.1.3.89
   DUMP + H2O → Deoxyuridine + Phosphate  (cytosol)
   Genes: NZ_LR699004_1_1889 or NZ_LR699004_1_3062

54. Thymidylate synthase, EC 2.1.1.45
   DUMP + 5,10-Methylenetetrahydrofolate → 7,8-Dihydrofolate + DTMP  (cytosol)
   Genes: NZ_LR699004_1_2004

55. DTMP kinase, EC 2.7.4.9
   ATP + DTMP ⇌ ADP + DTDP  (cytosol)

56. Nucleoside-diphosphate kinase (ATP:dTDP), EC 2.7.4.6
   ATP + DTDP ⇌ ADP + DTTP  (cytosol)
   Genes: NZ_LR699004_1_480

57. Nucleoside triphosphate pyrophosphorylase (dttp), EC 3.6.1.19
   DTTP + H2O → DTMP + H+ + Diphosphate  (cytosol)
   Genes: NZ_LR699004_1_2898

58. 5'-nucleotidase (dTMP), EC 3.1.3.89
   DTMP + H2O → Phosphate + Thymidine  (cytosol)
   Genes: NZ_LR699004_1_1889 or NZ_LR699004_1_3062

59. Thymidine kinase (ATP:thymidine), EC 2.7.1.21
   ATP + Thymidine → ADP + DTMP + H+  (cytosol)
   Genes: NZ_LR699004_1_1886

60. Uridylate kinase (dUMP), EC 2.7.4.9
   ATP + DUMP ⇌ ADP + DUDP  (cytosol)
   Genes: NZ_LR699004_1_1918 or NZ_LR699004_1_1992

61. Nucleoside-diphosphate kinase (ATP:dUDP), EC 2.7.4.6
   ATP + DUDP ⇌ ADP + DUTP  (cytosol)
   Genes: NZ_LR699004_1_480

62. DUTP diphosphatase, EC 3.6.1.23
   DUTP + H2O → DUMP + H+ + Diphosphate  (cytosol)
   Genes: NZ_LR699004_1_892

63. Nucleoside triphosphate pyrophosphorylase (ctp), EC 3.6.1.8
   CTP + H2O → CMP + H+ + Diphosphate  (cytosol)
   Genes: NZ_LR699004_1_2898

64. Ribonucleoside triphosphate reductase  CTP, EC 1.17.4.2
   CTP + Reduced thioredoxin → DCTP + H2O + Oxidized thioredoxin  (cytosol)
   Genes: NZ_LR699004_1_1724 or NZ_LR699004_1_2307 or NZ_LR699004_1_2452 or NZ_LR699004_1_3476

65. Ribonucleoside-triphosphate reductase (CTP) (flavodoxin)
   CTP + Flavodoxin (reduced) - obsolete → DCTP + H2O + Flavodoxin (oxidized) - obsolete  (cytosol)
   Genes: NZ_LR699004_1_1723 or NZ_LR699004_1_3619 or (NZ_LR699004_1_1723 and NZ_LR699004_1_3619)

66. Ribonucleoside-triphosphate reductase (CTP) (flavodoxin)
   CTP + 2 Flavodoxin reduced + 2 H+ → DCTP + 2 Flavodoxin semi oxidized + H2O  (cytosol)
   Genes: NZ_LR699004_1_1723 or NZ_LR699004_1_3619 or (NZ_LR699004_1_1723 and NZ_LR699004_1_3619)

67. Diguanylate cyclase
   2 GTP → 2 Diphosphate + Cyclic diguanosine monophosphate  (cytosol)
   Genes: NZ_LR699004_1_1119 or NZ_LR699004_1_1255 or NZ_LR699004_1_417 or NZ_LR699004_1_4307 or NZ_LR699004_1_556

68. GTP amine hydrolysis (spontaneous)
   GTP + H+ + H2O → Ammonium + XTP  (cytosol)
   Genes: none (spontaneous)

69. Nucleoside triphosphate pyrophosphorylase (xtp), EC 3.6.1.66
   H2O + XTP → H+ + Diphosphate + Xanthosine 5'-phosphate  (cytosol)
   Genes: NZ_LR699004_1_1259

70. Linear diguanylate phosphodiesterase
   H2O + 5-Phosphoguanylyl(3->5)guanosine → 2 GMP + H+  (cytosol)

71. Malonic semialdehyde reductase, EC 1.1.1.298
   H+ + Malonate semialdehyde + NADPH → 3-Hydroxypropanoate + NADP+  (cytosol)
   Genes: NZ_LR699004_1_2797

72. Nucleoside-diphosphate kinase (ATP:GDP), EC 2.7.4.6
   ATP + GDP ⇌ ADP + GTP  (cytosol)
   Genes: NZ_LR699004_1_480

73. Nucleoside-diphosphate kinase (ATP:UDP), EC 2.7.4.6
   ATP + UDP ⇌ ADP + UTP  (cytosol)
   Genes: NZ_LR699004_1_480

74. Nucleoside triphosphate pyrophosphorylase (utp), EC 3.6.1.8
   H2O + UTP → H+ + Diphosphate + UMP  (cytosol)
   Genes: NZ_LR699004_1_2898

75. Ribonucleoside triphosphate reductase  UTP, EC 1.17.4.2
   Reduced thioredoxin + UTP → DUTP + H2O + Oxidized thioredoxin  (cytosol)
   Genes: NZ_LR699004_1_1724 or NZ_LR699004_1_2307 or NZ_LR699004_1_2452 or NZ_LR699004_1_3476

76. Ribonucleoside-triphosphate reductase (UTP) (flavodoxin)
   UTP + Flavodoxin (reduced) - obsolete → DUTP + H2O + Flavodoxin (oxidized) - obsolete  (cytosol)
   Genes: NZ_LR699004_1_1723 or NZ_LR699004_1_3619 or (NZ_LR699004_1_1723 and NZ_LR699004_1_3619)

77. Ribonucleoside-triphosphate reductase (UTP) (flavodoxin)
   2 Flavodoxin reduced + 2 H+ + UTP → DUTP + 2 Flavodoxin semi oxidized + H2O  (cytosol)
   Genes: NZ_LR699004_1_1723 or NZ_LR699004_1_3619 or (NZ_LR699004_1_1723 and NZ_LR699004_1_3619)

78. Nicotinate-nucleotide adenylyltransferase, EC 2.7.7.18
   ATP + H+ + Nicotinate D-ribonucleotide ⇌ Deamino-NAD+ + Diphosphate  (cytosol)
   Genes: NZ_LR699004_1_1712 or NZ_LR699004_1_982

79. 5'-nucleotidase (CMP), EC 3.1.3.91
   CMP + H2O → Cytidine + Phosphate  (cytosol)
   Genes: NZ_LR699004_1_3062

80. Cytidine deaminase, EC 3.5.4.5
   Cytidine + H+ + H2O → Ammonium + Uridine  (cytosol)
   Genes: NZ_LR699004_1_2414

81. ATP:cytidine 5'-phosphotransferase, EC 2.7.1.48
   ATP + Cytidine → ADP + CMP + H+  (cytosol)
   Genes: NZ_LR699004_1_2442

82. Cytidine kinase (GTP), EC 2.7.1.48
   Cytidine + GTP → CMP + GDP + H+  (cytosol)
   Genes: NZ_LR699004_1_2442 or NZ_LR699004_1_877

83. 5'-nucleotidase (AMP), EC 3.1.3.5
   AMP + H2O → Adenosine + Phosphate  (cytosol)
   Genes: NZ_LR699004_1_3062

84. Adenosine kinase, EC 2.7.1.74
   Adenosine + ATP → ADP + AMP + H+  (cytosol)
   Genes: NZ_LR699004_1_1752 or NZ_LR699004_1_2930

85. Nucleoside-triphosphatase (GTP), EC 3.6.5.6
   GTP + H2O → GDP + H+ + Phosphate  (cytosol)
   Genes: NZ_LR699004_1_1911

86. Nucleoside triphosphate pyrophosphorylase (gtp), EC 3.6.1.8
   GTP + H2O → GMP + H+ + Diphosphate  (cytosol)
   Genes: NZ_LR699004_1_2898

87. Nucleoside triphosphate pyrophosphorylase (atp), EC 3.6.1.8
   ATP + H2O → AMP + H+ + Diphosphate  (cytosol)
   Genes: NZ_LR699004_1_2898

88. Ribonucleoside-diphosphate reductase (ADP), EC 1.17.4.1
   ADP + Reduced thioredoxin → DADP + H2O + Oxidized thioredoxin  (cytosol)
   Genes: NZ_LR699004_1_1002 or NZ_LR699004_1_1930 or NZ_LR699004_1_2029 or NZ_LR699004_1_2307 or NZ_LR699004_1_2452 or NZ_LR699004_1_3 or NZ_LR699004_1_3467 or (NZ_LR699004_1_3467 and NZ_LR699004_1_3468)

89. Deoxyadenylate kinase, EC 2.7.4.3
   ATP + DAMP ⇌ ADP + DADP  (cytosol)
   Genes: NZ_LR699004_1_1726 or NZ_LR699004_1_1752

90. Nucleoside-diphosphate kinase (ATP:dADP), EC 2.7.4.6
   ATP + DADP ⇌ ADP + DATP  (cytosol)
   Genes: NZ_LR699004_1_480

91. DATP amine hydrolysis (spontaneous)
   DATP + H+ + H2O → DITP + Ammonium  (cytosol)
   Genes: none (spontaneous)

92. Nucleoside triphosphate pyrophosphorylase (ditp), EC 3.6.1.66
   DITP + H2O → DIMP + H+ + Diphosphate  (cytosol)
   Genes: NZ_LR699004_1_1259 or NZ_LR699004_1_2898

93. 5'-nucleotidase (dIMP)
   DIMP + H2O → Deoxyinosine + Phosphate  (cytosol)

94. Nucleoside triphosphate pyrophosphorylase (datp), EC 3.6.1.19
   DATP + H2O → DAMP + H+ + Diphosphate  (cytosol)
   Genes: NZ_LR699004_1_2898

95. 5'-nucleotidase (dAMP), EC 3.1.3.89
   DAMP + H2O → Deoxyadenosine + Phosphate  (cytosol)
   Genes: NZ_LR699004_1_3062

96. Ribonucleoside-diphosphate reductase (GDP), EC 1.17.4.1
   GDP + Reduced thioredoxin → DGDP + H2O + Oxidized thioredoxin  (cytosol)
   Genes: NZ_LR699004_1_1002 or NZ_LR699004_1_1930 or NZ_LR699004_1_2029 or NZ_LR699004_1_2307 or NZ_LR699004_1_2452 or NZ_LR699004_1_3 or NZ_LR699004_1_3467 or (NZ_LR699004_1_3467 and NZ_LR699004_1_3468)

97. Deoxyguanylate kinase (dGMP:ATP), EC 2.7.4.8
   ATP + DGMP ⇌ ADP + DGDP  (cytosol)
   Genes: NZ_LR699004_1_1714

98. Nucleoside-diphosphate kinase (ATP:dGDP), EC 2.7.4.6
   ATP + DGDP ⇌ ADP + DGTP  (cytosol)
   Genes: NZ_LR699004_1_480

99. Nucleoside triphosphate pyrophosphorylase (dgtp), EC 3.6.1.19
   DGTP + H2O → DGMP + H+ + Diphosphate  (cytosol)
   Genes: NZ_LR699004_1_2898

100. 5'-nucleotidase (dGMP), EC 3.1.3.89
   DGMP + H2O → Deoxyguanosine + Phosphate  (cytosol)
   Genes: NZ_LR699004_1_3062

101. Nucleoside triphosphate tripolyhydrolase, EC 3.1.5.1
   DGTP + H2O → Deoxyguanosine + Inorganic triphosphate  (cytosol)
   Genes: NZ_LR699004_1_893

102. Ribonucleoside-diphosphate reductase (UDP), EC 1.17.4.1
   Reduced thioredoxin + UDP → DUDP + H2O + Oxidized thioredoxin  (cytosol)
   Genes: NZ_LR699004_1_1002 or NZ_LR699004_1_1930 or NZ_LR699004_1_2029 or NZ_LR699004_1_2307 or NZ_LR699004_1_2452 or NZ_LR699004_1_3 or NZ_LR699004_1_3467 or (NZ_LR699004_1_3467 and NZ_LR699004_1_3468)

103. Ribonucleoside triphosphate reductase  ATP, EC 1.17.4.2
   ATP + Reduced thioredoxin → DATP + H2O + Oxidized thioredoxin  (cytosol)
   Genes: NZ_LR699004_1_1724 or NZ_LR699004_1_2307 or NZ_LR699004_1_2452 or NZ_LR699004_1_3476

104. Ribonucleoside-triphosphate reductase (ATP) (flavodoxin)
   ATP + Flavodoxin (reduced) - obsolete → DATP + H2O + Flavodoxin (oxidized) - obsolete  (cytosol)
   Genes: NZ_LR699004_1_1723 or NZ_LR699004_1_3619 or (NZ_LR699004_1_1723 and NZ_LR699004_1_3619)

105. Ribonucleoside-triphosphate reductase (ATP) (flavodoxin)
   ATP + 2 Flavodoxin reduced + 2 H+ → DATP + 2 Flavodoxin semi oxidized + H2O  (cytosol)
   Genes: NZ_LR699004_1_1723 or NZ_LR699004_1_3619 or (NZ_LR699004_1_1723 and NZ_LR699004_1_3619)

106. Ribonucleoside triphosphate reductase  GTP, EC 1.17.4.2
   GTP + Reduced thioredoxin → DGTP + H2O + Oxidized thioredoxin  (cytosol)
   Genes: NZ_LR699004_1_1724 or NZ_LR699004_1_2307 or NZ_LR699004_1_2452 or NZ_LR699004_1_3476

107. Ribonucleoside-triphosphate reductase (GTP) (flavodoxin)
   GTP + Flavodoxin (reduced) - obsolete → DGTP + H2O + Flavodoxin (oxidized) - obsolete  (cytosol)
   Genes: NZ_LR699004_1_1723 or NZ_LR699004_1_3619 or (NZ_LR699004_1_1723 and NZ_LR699004_1_3619)

108. Ribonucleoside-triphosphate reductase (GTP) (flavodoxin)
   2 Flavodoxin reduced + GTP + 2 H+ → DGTP + 2 Flavodoxin semi oxidized + H2O  (cytosol)
   Genes: NZ_LR699004_1_1723 or NZ_LR699004_1_3619 or (NZ_LR699004_1_1723 and NZ_LR699004_1_3619)

Subsystem: Nucleotide Salvage Pathway